Biosynthesis of nucleotide sugars - Mycolicibacterium flavescens
KEGG pathway mflv01250
Organism: Mycolicibacterium flavescens (Prokaryotes > Bacteria > Actinomycetota > Mycolicibacterium)
Derived from the reference map by orthology, which does not show that the pathway is active here.
Class: Pathway map

## UDP-MurNAc biosynthesis, Fru-6P => UDP-MurNAc (module M00995, complete in this genome)
(1) D-Fructose 6-phosphate => D-Glucosamine 6-phosphate. L-Glutamine + D-Fructose 6-phosphate <=> L-Glutamate + D-Glucosamine 6-phosphate (R00768, EC 2.6.1.16). Catalysed by glutamine---fructose-6-phosphate transaminase (isomerizing): glmS (NCTC10271_04018).
(2) D-Glucosamine 6-phosphate => alpha-D-Glucosamine 1-phosphate. alpha-D-Glucosamine 1-phosphate <=> D-Glucosamine 6-phosphate (R02060, EC 5.4.2.10). Catalysed by phosphoglucosamine mutase: glmM (NCTC10271_04026).
(3) alpha-D-Glucosamine 1-phosphate => N-Acetyl-alpha-D-glucosamine 1-phosphate. Acetyl-CoA + alpha-D-Glucosamine 1-phosphate <=> CoA + N-Acetyl-alpha-D-glucosamine 1-phosphate (R05332, EC 2.3.1.157). Catalysed by bifunctional UDP-N-acetylglucosamine pyrophosphorylase / glucosamine-1-phosphate N-acetyltransferase: glmU (NCTC10271_00975).
(4) N-Acetyl-alpha-D-glucosamine 1-phosphate => UDP-N-acetyl-alpha-D-glucosamine. UTP + N-Acetyl-alpha-D-glucosamine 1-phosphate <=> Diphosphate + UDP-N-acetyl-alpha-D-glucosamine (R00416, EC 2.7.7.23). Catalysed by bifunctional UDP-N-acetylglucosamine pyrophosphorylase / glucosamine-1-phosphate N-acetyltransferase: glmU.
(5) UDP-N-acetyl-alpha-D-glucosamine => UDP-N-acetyl-3-(1-carboxyvinyl)-D-glucosamine. Phosphoenolpyruvate + UDP-N-acetyl-alpha-D-glucosamine <=> UDP-N-acetyl-3-(1-carboxyvinyl)-D-glucosamine + Orthophosphate (R00660, EC 2.5.1.7). Catalysed by UDP-N-acetylglucosamine 1-carboxyvinyltransferase: murA (NCTC10271_01371).
(6) UDP-N-acetyl-3-(1-carboxyvinyl)-D-glucosamine => UDP-N-acetylmuramate. UDP-N-acetylmuramate + NAD+ <=> UDP-N-acetyl-3-(1-carboxyvinyl)-D-glucosamine + NADH + H+ (R03191, EC 1.3.1.98). Catalysed by UDP-N-acetylmuramate dehydrogenase: murB (NCTC10271_04491). Alternatively: UDP-N-acetylmuramate + NADP+ <=> UDP-N-acetyl-3-(1-carboxyvinyl)-D-glucosamine + NADPH + H+ (R03192, EC 1.3.1.98). Catalysed by UDP-N-acetylmuramate dehydrogenase: murB.

## UDP-Glc biosynthesis, Glc => UDP-Glc (module M00549, complete in this genome)
(1) alpha-D-Glucose => alpha-D-Glucose 6-phosphate. ATP + alpha-D-Glucose <=> ADP + alpha-D-Glucose 6-phosphate (R01786, EC 2.7.1.2). Catalysed by glucokinase: nanK (NCTC10271_04161). Alternatively: Polyphosphate + alpha-D-Glucose <=> Polyphosphate + alpha-D-Glucose 6-phosphate (R02189, EC 2.7.1.63). Catalysed by polyphosphate glucokinase: ppgK (NCTC10271_03078).
(2) alpha-D-Glucose 6-phosphate => D-Glucose 1-phosphate. D-Glucose 1-phosphate <=> alpha-D-Glucose 6-phosphate (R00959, EC 5.4.2.2). Catalysed by phosphoglucomutase: pgm (NCTC10271_03649).
(3) D-Glucose 1-phosphate => UDP-glucose. UTP + D-Glucose 1-phosphate <=> Diphosphate + UDP-glucose (R00289, EC 2.7.7.9). Catalysed by UTP--glucose-1-phosphate uridylyltransferase: gtaB (NCTC10271_00928).

## dTDP-L-Rha biosynthesis, Glc-1P => dTDP-L-Rha (module M00793, complete in this genome)
(1) D-Glucose 1-phosphate => dTDP-glucose. dTTP + D-Glucose 1-phosphate <=> Diphosphate + dTDP-glucose (R02328, EC 2.7.7.24). Catalysed by glucose-1-phosphate thymidylyltransferase: rmlA (NCTC10271_04180).
(2) dTDP-glucose => dTDP-4-oxo-6-deoxy-D-glucose. dTDP-glucose <=> dTDP-4-oxo-6-deoxy-D-glucose + H2O (R06513, EC 4.2.1.46). Catalysed by dTDP-glucose 4,6-dehydratase: rmlB_1 (NCTC10271_01677), strE_2 (NCTC10271_03898), rmlB_3 (NCTC10271_04179).
(3) dTDP-4-oxo-6-deoxy-D-glucose <=> dTDP-4-dehydro-beta-L-rhamnose (R06514, EC 5.1.3.13). Catalysed by dTDP-4-dehydrorhamnose 3,5-epimerase/reductase: rfbC (NCTC10271_04178).
(4) dTDP-4-dehydro-beta-L-rhamnose => dTDP-L-rhamnose. dTDP-L-rhamnose + NADP+ <=> dTDP-4-dehydro-beta-L-rhamnose + NADPH + H+ (R02777, EC 1.1.1.133). Catalysed by dTDP-4-dehydrorhamnose reductase: rmlD (NCTC10271_03868); dTDP-4-dehydrorhamnose 3,5-epimerase/reductase: rfbC.

## GDP-Man biosynthesis, Fru-6P => GDP-Man (module M01000, complete in this genome)
(1) D-Fructose 6-phosphate <=> D-Mannose 6-phosphate. D-Mannose 6-phosphate <=> D-Fructose 6-phosphate (R00772, EC 5.3.1.8). Catalysed by mannose-6-phosphate isomerase: manA (NCTC10271_03857).
(2) D-Mannose 6-phosphate <=> D-Mannose 1-phosphate (R01818, EC 5.4.2.8). Catalysed by phosphomannomutase: algC (NCTC10271_03859), NCTC10271_03928.
(3) D-Mannose 1-phosphate => GDP-mannose. GTP + D-Mannose 1-phosphate <=> Diphosphate + GDP-mannose (R00885, EC 2.7.7.13). Catalysed by mannose-1-phosphate guanylyltransferase: glgC_2 (NCTC10271_03866).

## UDP-GlcA/GalA biosynthesis, UDP-Glc => UDP-GlcA => UDP-GalA (module M00999, complete in this genome)
(1) UDP-glucose => UDP-glucuronate. UDP-glucose + H2O + 2 NAD+ <=> UDP-glucuronate + 2 NADH + 2 H+ (R00286, EC 1.1.1.22). Catalysed by UDPglucose 6-dehydrogenase: tuaD (NCTC10271_03890), ywqF (NCTC10271_04681).
(2) UDP-glucuronate <=> UDP-D-galacturonate (R01385, EC 5.1.3.6). Catalysed by UDP-glucuronate 4-epimerase: NCTC10271_01530.

## UDP-Galf biosynthesis, UDP-Glc => UDP-Galf (module M01004, complete in this genome)
(1) UDP-glucose <=> UDP-alpha-D-galactose (R00291, EC 5.1.3.2). Catalysed by UDP-glucose 4-epimerase: galE_1 (NCTC10271_00393), NCTC10271_00691, galE_4 (NCTC10271_04472), galE_5 (NCTC10271_04607).
(2) UDP-alpha-D-galactose <=> UDP-alpha-D-galactofuranose (R00505, EC 5.4.99.9). Catalysed by UDP-galactopyranose mutase: glf (NCTC10271_00203).

## ADP-LDmanHep biosynthesis, sedoheptulose-7P => ADP-LDmanHep (module M00064, partly present)
(1) Sedoheptulose 7-phosphate <=> D-glycero-beta-D-manno-Heptose 7-phosphate (R05645, EC 5.3.1.28). Catalysed by D-sedoheptulose 7-phosphate isomerase: gmhA_1 (NCTC10271_03152), gmhA_2 (NCTC10271_03894).
(2) D-glycero-beta-D-manno-Heptose 7-phosphate => D-glycero-beta-D-manno-Heptose 1,7-bisphosphate. ATP + D-glycero-beta-D-manno-Heptose 7-phosphate <=> ADP + D-glycero-beta-D-manno-Heptose 1,7-bisphosphate (R05646, EC 2.7.1.167). Catalysed by D-beta-D-heptose 7-phosphate kinase / D-beta-D-heptose 1-phosphate adenosyltransferase: hldE (NCTC10271_03893).
(3) D-glycero-beta-D-manno-Heptose 1,7-bisphosphate => D-glycero-beta-D-manno-Heptose 1-phosphate. Reaction R05647. No gene is listed for this step.
(4) D-glycero-beta-D-manno-Heptose 1-phosphate => ADP-D-glycero-beta-D-manno-heptose. ATP + D-glycero-beta-D-manno-Heptose 1-phosphate <=> Diphosphate + ADP-D-glycero-beta-D-manno-heptose (R05644, EC 2.7.7.70). Catalysed by D-beta-D-heptose 7-phosphate kinase / D-beta-D-heptose 1-phosphate adenosyltransferase: hldE.
(5) ADP-D-glycero-beta-D-manno-heptose => ADP-L-glycero-beta-D-manno-heptose. Reaction R05176. No gene is listed for this step.

## Further reactions
* Sedoheptulose 7-phosphate <=> D-glycero-alpha-D-manno-Heptose 7-phosphate (R09769, EC 5.3.1.28). Catalysed by D-sedoheptulose 7-phosphate isomerase: gmhA_1, gmhA_2.
* D-Glucose 1-phosphate => ADP-glucose. ATP + D-Glucose 1-phosphate <=> Diphosphate + ADP-glucose (R00948, EC 2.7.7.27). Catalysed by glucose-1-phosphate adenylyltransferase: glgC_1 (NCTC10271_01226).
* dTDP-6-deoxy-beta-L-talose <=> dTDP-L-rhamnose (R10279, EC 5.1.3.25). Catalysed by dTDP-L-rhamnose 4-epimerase: galE_3 (NCTC10271_04431).
* alpha-D-Glucose 6-phosphate <=> D-Fructose 6-phosphate (R13199, EC 5.3.1.9). Catalysed by glucose-6-phosphate isomerase: pgi (NCTC10271_00886).
* UDP-L-arabinose <=> UDP-L-arabinofuranose (R09009, EC 5.4.99.9). Catalysed by UDP-galactopyranose mutase: glf.
* D-Fructose => D-Fructose 6-phosphate. ATP + D-Fructose <=> ADP + D-Fructose 6-phosphate (R00760, EC 2.7.1.4). Catalysed by fructokinase: iolC (NCTC10271_00852).

## Modules complete in this genome
* UDP-Glc biosynthesis, Glc => UDP-Glc (M00549)
* dTDP-L-Rha biosynthesis, Glc-1P => dTDP-L-Rha (M00793)
* UDP-GlcNAc biosynthesis, prokaryotes, Fru-6P => UDP-GlcNAc (M00909)
* UDP-MurNAc biosynthesis, Fru-6P => UDP-MurNAc (M00995)
* UDP-GlcA/GalA biosynthesis, UDP-Glc => UDP-GlcA => UDP-GalA (M00999)
* UDP-Galf biosynthesis, UDP-Glc => UDP-Galf (M01004)
* GDP-Man biosynthesis, Fru-6P => GDP-Man (M01000)
